1496.16375.PATRIC.KEGGprot.bhi (csbl/cdifficile_diet_interactions): Ubiquinone and other terpenoid-quinone biosynthesis
Organism: an organism or community that the file does not name
15 reactions and 27 genes.
The model file names no subsystems; reactions are grouped by the subsystem or pathway that their identifiers have in BiGG, VMH, KEGG or MetaCyc, so a group may be only a fragment of its pathway.
Identifiers like cdf:CD630_22000 are KEGG genes, often of other species, which seem to stand in for this genome's matching genes.

1. Tyrosine Transaminase (rxn37937_c), EC 2.6.1.1, 2.6.1.5, 2.6.1.57
   L-Tyrosine + 2-Oxoglutarate <=> p-hydroxyphenylpyruvate + L-Glutamate  (cytosol)
   Genes: cdf:CD630_22000 or cdf:CD630_23820 or tep:TepRe1_2041 or mdv:C5Q96_00430 or cdf:CD630_01070 or pdc:CDIF630_03092 or cdf:CD630_13390 or cdf:CD630_15490

2. 4-Hydroxyphenylpyruvate-Dioxygenase-Rxn.E (rxn37995_c), EC 1.13.11.27
   O2 + p-hydroxyphenylpyruvate => Homogentisate + CO2  (cytosol)
   Genes: eta:ETA_15010

3. RXN-2562 (rxn23800_c), EC 2.1.1.95
   delta-Tocopherol + S-Adenosyl-L-methionine => beta-Tocopherol + S-Adenosyl-homocysteine + H+  (cytosol)
   Genes: plp:Ple7327_2620 or syp:SYNPCC7002_A1791

4. R05614 (rxn32357_c), EC 2.1.1.64
   2-Octaprenyl-3-methyl-5-hydroxy-6-methoxy-1,4-benzoquinone + S-Adenosyl-L-methionine <=> Ubiquinone-8 + S-Adenosyl-homocysteine + 3 H+  (cytosol)
   Genes: dmz:X794_02625 or aft:BBF96_13790 or bhan:CGC63_11090 or abao:BEQ56_10890

5. S-Adenosyl-L-Methionine:3-(All-Trans-Octaprenyl)Benzene-1,2-Diol 2-O-Methyltransferase (rxn03395_c), EC 2.1.1.222
   2-Octaprenyl-6-hydroxyphenol + S-Adenosyl-L-methionine <=> 2-Octaprenyl-6-methoxyphenol + S-Adenosyl-homocysteine + H+  (cytosol)
   Genes: dmz:X794_02625 or aft:BBF96_13790 or bhan:CGC63_11090 or abao:BEQ56_10890

6. S-Adenosyl-L-Methionine:3-Polyprenylcatechol 1-O-Methyltransferase; (rxn33220_c), EC 2.1.1.-, 2.1.1.222
   3-Polyprenylcatechol + S-Adenosyl-L-methionine <=> 2-Polyprenyl-6-methoxyphenol + S-Adenosyl-homocysteine + H+  (cytosol)
   Genes: dmz:X794_02625 or aft:BBF96_13790 or bhan:CGC63_11090 or abao:BEQ56_10890

7. R08781 (rxn15785_c), EC 2.1.1.114, 2.1.1.64
   2-Polyprenyl-3-methyl-5-hydroxy-6-methoxy-1,4-benzoquinone + S-Adenosyl-L-methionine <=> Q + S-Adenosyl-homocysteine  (cytosol)
   Genes: dmz:X794_02625 or aft:BBF96_13790 or bhan:CGC63_11090 or abao:BEQ56_10890

8. R08774 (rxn15783_c), EC 2.1.1.201
   2-Polyprenyl-6-methoxy-1,4-benzoquinone + S-Adenosyl-L-methionine <=> 2-Polyprenyl-3-methyl-6-methoxy-1,4-benzoquinone + S-Adenosyl-homocysteine + H+  (cytosol)
   Genes: ppac:PAP_00210 or abat:CFX1CAM_1193 or dly:Dehly_0113

9. S-Adenosyl-L-Methione:Demethylmenaquinone Methyltransferase (rxn06831_c), EC 2.1.1.163
   2dmmq7 + S-Adenosyl-L-methionine <=> S-Adenosyl-homocysteine + H+ + mql7  (cytosol)
   Genes: ppac:PAP_00210 or abat:CFX1CAM_1193 or dly:Dehly_0113

10. S-adenosyl-L-methione:demethylmenaquinol methyltransferase (rxn16584_c), EC 2.1.1.163
   Demethylmenaquinol + S-Adenosyl-L-methionine <=> S-Adenosyl-homocysteine + H+ + Menaquinol  (cytosol)
   Genes: ppac:PAP_00210 or abat:CFX1CAM_1193 or dly:Dehly_0113

11. Nadh:Menaquinone Oxidoreductase (rxn11156_c), EC 1.6.5.2
   mql7 + NADH + H+ <=> Menaquinol + NAD  (cytosol)
   Genes: dwd:DSCW_49790 or rpj:N234_36945 or cdc:CD196_1330 or dat:HRM2_16600 or dto:TOL2_C35980 or cdf:CD630_08100 or mhi:Mhar_2273 or bbp:BBPR_1114

12. S-adenosyl-L-methionine:gamma-tocopherol 5-O-methyltransferase (rxn27334_c), EC 2.1.1.95
   gamma-Tocopherol + S-Adenosyl-L-methionine => Vitamin E + S-Adenosyl-homocysteine + H+  (cytosol)
   Genes: plp:Ple7327_2620 or syp:SYNPCC7002_A1791

13. 4-hydroxy-3-polyprenylbenzoate carboxy-lyase (rxn33766_c), EC 4.1.1.-
   2-Polyprenylphenol + CO2 <=> 4-Hydroxy-3-polyprenylbenzoate + H+  (cytosol)
   Genes: din:Selin_2041

14. rxn03397_c, EC 2.1.1.201
   2-Octaprenyl-6-methoxy-1,4-benzoquinone + S-Adenosyl-L-methionine => 2-Octaprenyl-3-methyl-6-methoxy-1,4-benzoquinone + S-Adenosyl-homocysteine + H+  (cytosol)
   Genes: ppac:PAP_00210 or abat:CFX1CAM_1193 or dly:Dehly_0113

15. rxn04674 (rxn04674_c), EC 2.1.1.163
   Demethylphylloquinone + S-Adenosyl-L-methionine => Vitamin K1 + S-Adenosyl-homocysteine + H+  (cytosol)
   Genes: ppac:PAP_00210 or abat:CFX1CAM_1193 or dly:Dehly_0113

Genes: dwd:DSCW_49790, rpj:N234_36945, cdc:CD196_1330, dat:HRM2_16600, dto:TOL2_C35980, cdf:CD630_08100, mhi:Mhar_2273, bbp:BBPR_1114, cdf:CD630_22000, cdf:CD630_23820, tep:TepRe1_2041, mdv:C5Q96_00430, cdf:CD630_01070, pdc:CDIF630_03092, cdf:CD630_13390, cdf:CD630_15490, plp:Ple7327_2620, syp:SYNPCC7002_A1791, dmz:X794_02625, aft:BBF96_13790, bhan:CGC63_11090, abao:BEQ56_10890, din:Selin_2041, ppac:PAP_00210, abat:CFX1CAM_1193, dly:Dehly_0113, eta:ETA_15010